Lactobacillus sakei strain Probio65 (Tjmoutinho/Lactobacillus): Lysine biosynthesis
Organism: Latilactobacillus sakei
3 reactions.
The model file names no subsystems; reactions are grouped by the subsystem or pathway that their identifiers have in BiGG, VMH, KEGG or MetaCyc, so a group may be only a fragment of its pathway.

1. rxn03012 (rxn03012_c), EC 3.5.99.-
   L-2-Amino-6-oxopimelate → H2O + H+ + tetrahydrodipicolinate  (cytosol)

2. UDP-N-acetylmuramoyl-L-alanyl-D-glutamate:(L)-meso-2,6-diaminoheptanedioate gamma-ligase (ADP-forming) (rxn02011_c), EC 6.3.2.13
   ATP + meso-2,6-Diaminopimelate + UDP-N-acetylmuramoyl-L-alanyl-D-glutamate → ADP + Phosphate + H+ + UDP-N-acetylmuramoyl-L-alanyl-D-gamma-glutamyl-meso-2-6-diaminopimelate  (cytosol)

3. UDP-N-acetylmuramoyl-L-alanyl-D-glutamyl-meso-2,6-diaminoheptanedioate:D-alanyl-D-alanine ligase(ADP-forming) (rxn03164_c), EC 6.3.2.10, 6.3.2.15
   ATP + Ala-Ala + UDP-N-acetylmuramoyl-L-alanyl-D-gamma-glutamyl-meso-2-6-diaminopimelate → ADP + Phosphate + H+ + UDP-N-acetylmuramoyl-L-alanyl-D-glutamyl-6-carboxy-L-lysyl-D-alanyl- D-alanine  (cytosol)